Pathway: Quorum sensing - Acetobacter pasteurianus IFO 3283-22
KEGG pathway apq02024
Organism: Acetobacter pasteurianus IFO 3283-22 (Prokaryotes > Bacteria > Alphaproteobacteria > Acetobacter)
Projected from a reference pathway through KEGG orthologs, so not all of it need apply to this organism.
Class: Cellular Processes > Cellular community - prokaryotes

## Interactions and regulation (reference wiring, genes placed by orthology)
Succinate semialdehyde inhibits iclR.

## Genes
hfq (APA22_17480): RNA-binding protein Hfq [K03666]
APA22_12230: anthranilate synthase component I [K01657; EC 4.1.3.27]
APA22_12220: anthranilate synthase component II [K01658; EC 4.1.3.27]
APA22_19150: 2-dehydro-3-deoxyphosphoheptonate aldolase [K01626; EC 2.5.1.54]
kdpE (APA22_40540): two component response regulator KdpE [K07667]
kdpE (APA22_43140): two component response regulator KdpE [K07667]
trbL (APA22_23890): conjugal transfer protein TrbL [K07344]
trbF (APA22_23880): conjugal transfer protein TrbF [K20531]
trbG (APA22_23870): conjugal transfer protein TrbG [K20532]
trbI (APA22_23840): conjugal transfer protein TrbI [K20533]
APA22_01860: spermidine/putrescine transporter substrate-binding periplasmic protein [K02055]
APA22_22190: transporter substrate-binding periplasmic protein [K02055]
APA22_22140: transporter permease protein [K02053]
APA22_22180: transporter permease protein [K02054]
APA22_22150: transporter permease protein [K02054]
APA22_01870: spermidine/putrescine transporter ATP-binding protein [K02052]
APA22_22200: polyamine/opine/phosphonate or spermidine/putrescine transporter ATP-binding protein [K02052]
iclR (APA22_16230): transcriptional regulator IclR family [K20539]
fur (APA22_22640): transcriptional regulator Fur [K09823]
ribD (APA22_18580): riboflavin biosynthesis protein RibD [K11752; EC 3.5.4.26, 1.1.1.193]
nodT (APA22_01420): secretion system type I outer membrane efflux pump lipoprotein NodT [K18139]
nodT (APA22_13340): secretion system type I outer membrane efflux pump lipoprotein NodT [K18139]
APA22_10350: dipeptide transporter substrate-binding periplasmic protein [K02035]
APA22_15090: dipeptide transporter substrate-binding periplasmic protein [K02035]
oppB (APA22_15110): oligopeptide transporter permease protein OppB [K02033]
oppC (APA22_15100): oligopeptide transporter permease protein OppC [K02034]
oppD (APA22_15120): oligopeptide transporter ATP-binding protein OppD [K02031]
oppF (APA22_15130): oligopeptide transporter ATP-binding protein OppF [K02032]
yidC (APA22_06660): translocase inner membrane component YidC [K03217]
secD (APA22_10580): protein translocase membrane subunit SecD [K12257]
secE (APA22_01130): protein translocase subunit SecE [K03073]
secG (APA22_12260): protein translocase subunit SecG [K03075]
secY (APA22_09510): protein translocase subunit SecY [K03076]
yajC (APA22_18340): protein translocase subunit YajC [K03210]
secA (APA22_26290): protein translocase subunit SecA [K03070; EC 7.4.2.8]
ftsY (APA22_24640): cell division protein FtsY [K03110]
secB (APA22_07990): protein translocase subunit SecB [K03071]
secB-2 (APA22_21760): protein translocase subunit SecB [K03071]
ffh_srp54 (APA22_17180): signal recognition particle GTPase FFH/SRP54 [K03106; EC 3.6.5.4]
APA22_15180: phospholipase C [K01114; EC 3.1.4.3]
